Pantothenate and coa biosynthesis in Saccharomyces cerevisiae S288C
Subsystem of The Consensus Genome-Scale Metabolic Model of Yeast (hongzhonglu/digital_cell_course), a genome-scale metabolic model of Saccharomyces cerevisiae S288C. It holds 9 reactions and 10 genes.

- 2-dehydropantoate + H+ + NADPH => (R)-pantoate + NADP(+) in the cytoplasm. 2-dehydropantoate 2-reductase (EC 1.1.1.169), encoded by PAN5 [YHR063C]. KEGG R02472; MetaNetX MNXR97779.
- (R)-pantoate + ATP + beta-alanine => (R)-pantothenate + AMP + diphosphate + H+ in the cytoplasm. pantothenate synthase (EC 6.3.2.1), encoded by PAN6 [YIL145C]. KEGG R02473; MetaNetX MNXR102345.
- (R)-pantothenate + ATP => (R)-4'-phosphopantothenic acid + ADP + H+ in the cytoplasm. pantothenate kinase (EC 2.7.1.33), encoded by CAB1 [YDR531W]. KEGG R03018; MetaNetX MNXR103050.
- (R)-4'-phosphopantothenic acid + CTP + L-cysteine => CMP + diphosphate + H+ + N-[(R)-4-phosphonopantothenoyl]-L-cysteine in the cytoplasm. phosphopantothenate-cysteine ligase (EC 6.3.2.5), encoded by CAB2 [YIL083C]. KEGG R04231; MetaNetX MNXR103119.
- H+ + N-[(R)-4-phosphonopantothenoyl]-L-cysteine => CO2 + pantetheine 4'-phosphate in the cytoplasm. phosphopantothenoylcysteine decarboxylase (EC 4.1.1.36), encoded by CAB3 [YKL088W] and SIS2 [YKR072C] and VHS3 [YOR054C]. KEGG R03269; MetaNetX MNXR103098.
- ATP + H+ + pantetheine 4'-phosphate => 3'-dephospho-CoA + diphosphate in the cytoplasm. pantetheine-phosphate adenylyltransferase (EC 2.7.7.3), encoded by CAB4 [YGR277C]. PMID 19266201. KEGG R03035; MetaNetX MNXR95892.
- 3'-dephospho-CoA + ATP => ADP + CoA + H+ in the cytoplasm. dephospho-CoA kinase, encoded by CAB5 [YDR196C]. KEGG R00130; MetaNetX MNXR97762.
- 3-methyl-2-oxobutanoate + 5,10-methylenetetrahydrofolate + H2O => 2-dehydropantoate + THF in the mitochondrion. 3-methyl-2-oxobutanoate hydroxymethyltransferase (EC 2.1.2.11), encoded by ECM31 [YBR176W]. KEGG R01226; MetaNetX MNXR101702.
- ATP + H+ + pantetheine 4'-phosphate => 3'-dephospho-CoA + diphosphate in the mitochondrion. panthetheine-phosphate adenylyltransferase, no gene assigned. KEGG R03035; MetaNetX MNXR95892.